Path2Models BMID000000142194: Valine, leucine and isoleucine degradation
Organism: Methylophaga sp. (strain JAM1)
10 reactions and 4 genes.
The model assigns no subsystems; reactions are grouped by the KEGG pathway of their KEGG reaction, so a group may be only a fragment of its pathway. Arrows are two-way because the pipeline did not curate directions.

- H2O + L-isoleucine zwitterion + dioxygen <-> NH4(+) + hydrogen peroxide + (S)-3-methyl-2-oxovalerate in the intracellular. L-Isoleucine:oxygen oxidoreductase (deaminating) (EC 1.4.3.2), encoded by Q7A_15. KEGG R02197.
- 2-oxoglutarate + L-isoleucine zwitterion <-> (S)-3-methyl-2-oxovalerate + L-glutamate in the intracellular. L-Isoleucine:2-oxoglutarate aminotransferase (EC 2.6.1.42, 2.6.1.67), encoded by Q7A_15. KEGG R02199.
- 2 H(+) + (S)-3-methyl-2-oxovalerate + Thiamine diphosphate <-> CO(2) + 2-Methyl-1-hydroxybutyl-TPP in the intracellular. R07603 (EC 1.2.4.4), encoded by Q7A_2083. KEGG R07603.
- H(+) + [Dihydrolipoyllysine-residue (2-methylpropanoyl)transferase] S-(2-methylbutanoyl)dihydrolipoyllysine + Thiamine diphosphate <-> 2-Methyl-1-hydroxybutyl-TPP + Enzyme N6-(lipoyl)lysine in the intracellular. R07604 (EC 1.2.4.4), encoded by Q7A_2083. KEGG R07604.
- H(+) + NADH(2-) + Enzyme N6-(lipoyl)lysine <-> dihydrolipoylprotein + NAD(+) in the intracellular. enzyme N6-(dihydrolipoyl)lysine:NAD+ oxidoreductase (EC 1.8.1.4), encoded by Q7A_2083 or Q7A_2084 or Q7A_2085. KEGG R07618.
- dihydrolipoylprotein + 2-methylbutanoyl-CoA <-> CoA + [Dihydrolipoyllysine-residue (2-methylpropanoyl)transferase] S-(2-methylbutanoyl)dihydrolipoyllysine in the intracellular. (S)-2-methylbutanoyl-CoA:enzyme N6-(dihydrolipoyl)lysine S-(2-methylbutanoyl)transferase (EC 2.3.1.168), encoded by Q7A_2083. KEGG R03174.
- H(+) + NADH(2-) + NH4(+) + 4-methyl-2-oxopentanoate <-> L-leucine zwitterion + H2O + NAD(+) in the intracellular. L-leucine:NAD+ oxidoreductase (deaminating) (EC 1.4.1.9), encoded by Q7A_15. KEGG R01088.
- 4-methyl-2-oxopentanoate + L-glutamate <-> L-leucine zwitterion + 2-oxoglutarate in the intracellular. L-Leucine:2-oxoglutarate aminotransferase (EC 2.6.1.42, 2.6.1.6, 2.6.1.67), encoded by Q7A_15. KEGG R01090.
- 3-methyl-2-oxobutanoate + L-glutamate <-> L-valine zwitterion + 2-oxoglutarate in the intracellular. L-Valine:2-oxoglutarate aminotransferase (EC 2.6.1.42, 2.6.1.6), encoded by Q7A_15. KEGG R01214.
- H(+) + NADH(2-) + NH4(+) + 3-methyl-2-oxobutanoate <-> L-valine zwitterion + H2O + NAD(+) in the intracellular. L-Valine:NAD+ oxidoreductase(deaminating) (EC 1.4.1.23, 1.4.1.9), encoded by Q7A_15. KEGG R01434.